A KEGG organism pathway
Organism: Roseateles sp. MS654 (Prokaryotes > Bacteria > Betaproteobacteria > Roseateles)
Derived from the reference map by orthology, which does not show that the pathway is active here.
Only part of this genome's gene assignments is listed here.

[Reaction sequence 1 (genes listed for only part of it)]
Step 1: D-Fructose 6-phosphate => D-Glucosamine 6-phosphate. Reaction R00768.
Step 2: D-Glucosamine 6-phosphate <=> alpha-D-Glucosamine 1-phosphate. Reaction R02060.
Step 3: alpha-D-Glucosamine 1-phosphate => N-Acetyl-alpha-D-glucosamine 1-phosphate. Acetyl-CoA + alpha-D-Glucosamine 1-phosphate <=> CoA + N-Acetyl-alpha-D-glucosamine 1-phosphate (R05332, EC 2.3.1.157). Catalysed by bifunctional UDP-N-acetylglucosamine pyrophosphorylase / glucosamine-1-phosphate N-acetyltransferase: glmU (ACO228_23095).
Step 4: N-Acetyl-alpha-D-glucosamine 1-phosphate => UDP-N-acetyl-alpha-D-glucosamine. UTP + N-Acetyl-alpha-D-glucosamine 1-phosphate <=> Diphosphate + UDP-N-acetyl-alpha-D-glucosamine (R00416, EC 2.7.7.23). Catalysed by bifunctional UDP-N-acetylglucosamine pyrophosphorylase / glucosamine-1-phosphate N-acetyltransferase: glmU.

[Reaction sequence 2 (genes listed for only part of it)]
Step 1: D-Fructose 6-phosphate <=> D-Mannose 6-phosphate. D-Mannose 6-phosphate <=> D-Fructose 6-phosphate (R00772, EC 5.3.1.8). Catalysed by mannose-1-phosphate guanylyltransferase / mannose-6-phosphate isomerase: ACO228_14255.
Step 2: D-Mannose 6-phosphate <=> D-Mannose 1-phosphate. Reaction R01818.
Step 3: D-Mannose 1-phosphate <=> GDP-mannose. GTP + D-Mannose 1-phosphate <=> Diphosphate + GDP-mannose (R00885, EC 2.7.7.13). Catalysed by mannose-1-phosphate guanylyltransferase / mannose-6-phosphate isomerase: ACO228_14255.

[Further reactions]
  N-Acetylmuramic acid 6-phosphate => N-Acetylmuramate. N-Acetylmuramic acid 6-phosphate + H2O <=> N-Acetylmuramate + Orthophosphate (R11785, EC 3.1.3.105). Catalysed by N-acetyl-D-muramate 6-phosphate phosphatase: gph (ACO228_03410).
  D-Glucose 1-phosphate <=> UDP-glucose. UTP + D-Glucose 1-phosphate <=> Diphosphate + UDP-glucose (R00289, EC 2.7.7.9). Catalysed by UTP--glucose-1-phosphate uridylyltransferase: galU (ACO228_04835).
  alpha-D-Galactose => alpha-D-Galactose 1-phosphate. ATP + alpha-D-Galactose <=> ADP + alpha-D-Galactose 1-phosphate (R01092, EC 2.7.1.6). Catalysed by galactokinase: galK (ACO228_16530).
  UDP-glucose <=> UDP-alpha-D-galactose (R00291, EC 5.1.3.2). Catalysed by UDP-glucose 4-epimerase: galE (ACO228_14250).
  UDP-N-acetyl-alpha-D-glucosamine <=> UDP-N-acetyl-D-mannosamine (R00420, EC 5.1.3.14). Catalysed by UDP-N-acetylglucosamine 2-epimerase (non-hydrolysing): wecB (ACO228_14285).
  N-Acetyl-D-glucosamine 6-phosphate => D-Glucosamine 6-phosphate. N-Acetyl-D-glucosamine 6-phosphate + H2O <=> D-Glucosamine 6-phosphate + Acetate (R02059, EC 3.5.1.25). Catalysed by N-acetylglucosamine-6-phosphate deacetylase: nagA (ACO228_20570).
  Chitobiose => N-Acetyl-D-glucosamine. Chitobiose + H2O <=> 2 N-Acetyl-D-glucosamine (R00022, EC 3.2.1.52). Catalysed by beta-N-acetylhexosaminidase: nagZ (ACO228_13890), nagZ (ACO228_20580).
  alpha-D-Glucose 6-phosphate <=> beta-D-Fructose 6-phosphate (R02740, EC 5.3.1.9). Catalysed by glucose-6-phosphate isomerase: pgi (ACO228_22480).
  alpha-D-Glucose 6-phosphate <=> D-Fructose 6-phosphate (R13199, EC 5.3.1.9). Catalysed by glucose-6-phosphate isomerase: pgi.
  D-Glucose 1-phosphate <=> CDP-glucose. CTP + D-Glucose 1-phosphate <=> Diphosphate + CDP-glucose (R00956, EC 2.7.7.33). Catalysed by glucose-1-phosphate cytidylyltransferase: rfbF (ACO228_14025).

This pathway is Amino sugar and nucleotide sugar metabolism - Roseateles sp. MS654.
KEGG pathway roj00520
Class: Metabolism > Glycan biosynthesis and metabolism

[Modules complete in this genome]
  UDP-Glc biosynthesis, Glc => UDP-Glc (M00549)
  UDP-Gal biosynthesis, Gal => UDP-Gal (M00554)
  UDP-GlcNAc biosynthesis, prokaryotes, Fru-6P => UDP-GlcNAc (M00909)
  UDP-MurNAc biosynthesis, Fru-6P => UDP-MurNAc (M00995)
  UDP-MurNAc biosynthesis, anhMurNAc => UDP-MurNAc (M00996)
  UDP-Galf biosynthesis, UDP-Glc => UDP-Galf (M01004)
  GDP-Man biosynthesis, Fru-6P => GDP-Man (M01000)
